A KEGG organism pathway
Organism: Bacillus subtilis subsp. spizizenii W23 (Prokaryotes > Bacteria > Bacilli > Bacillus)
The steps and any description are KEGG's general ones. This genome's genes are matched to them by orthology.

Reaction sequence 1
(1) L-Valine <=> 3-Methyl-2-oxobutanoic acid. L-Valine + 2-Oxoglutarate <=> 3-Methyl-2-oxobutanoic acid + L-Glutamate (R01214, EC 2.6.1.42). Catalysed by branched-chain amino acid aminotransferase: ilvE (BSUW23_01215), ilvK (BSUW23_19115).
(2) 3-Methyl-2-oxobutanoic acid => 2-Dehydropantoate. 5,10-Methylenetetrahydrofolate + 3-Methyl-2-oxobutanoic acid + H2O <=> Tetrahydrofolate + 2-Dehydropantoate (R01226, EC 2.1.2.11). Catalysed by 3-methyl-2-oxobutanoate hydroxymethyltransferase: panB (BSUW23_11000).
(3) 2-Dehydropantoate <=> (R)-Pantoate. (R)-Pantoate + NADP+ <=> 2-Dehydropantoate + NADPH + H+ (R02472, EC 1.1.1.169). Catalysed by 2-dehydropantoate 2-reductase: ylbQ (BSUW23_07780), panE (BSUW23_07425).
(4) New starting compound: L-Aspartate => beta-Alanine. L-Aspartate <=> beta-Alanine + CO2 (R00489, EC 4.1.1.11). Catalysed by aspartate 1-decarboxylase: panD (BSUW23_10990).
(5) (R)-Pantoate + beta-Alanine => Pantothenate. ATP + (R)-Pantoate + beta-Alanine <=> AMP + Diphosphate + Pantothenate (R02473, EC 6.3.2.1). Catalysed by pantoate--beta-alanine ligase: panC (BSUW23_10995).

Reaction sequence 2
(1) Pantothenate => D-4'-Phosphopantothenate. ATP + Pantothenate <=> ADP + D-4'-Phosphopantothenate (R03018, EC 2.7.1.33). Catalysed by type I pantothenate kinase: coaA (BSUW23_11720); type III pantothenate kinase: coaX (BSUW23_00360).
(2) D-4'-Phosphopantothenate => (R)-4'-Phosphopantothenoyl-L-cysteine. CTP + D-4'-Phosphopantothenate + L-Cysteine <=> CMP + Diphosphate + (R)-4'-Phosphopantothenoyl-L-cysteine (R04231, EC 6.3.2.5). Catalysed by phosphopantothenoylcysteine decarboxylase / phosphopantothenate---cysteine ligase: coaBC (BSUW23_08080).
(3) (R)-4'-Phosphopantothenoyl-L-cysteine => Pantetheine 4'-phosphate. (R)-4'-Phosphopantothenoyl-L-cysteine <=> Pantetheine 4'-phosphate + CO2 (R03269, EC 4.1.1.36). Catalysed by phosphopantothenoylcysteine decarboxylase / phosphopantothenate---cysteine ligase: coaBC.
(4) Pantetheine 4'-phosphate <=> Dephospho-CoA. ATP + Pantetheine 4'-phosphate <=> Diphosphate + Dephospho-CoA (R03035, EC 2.7.7.3). Catalysed by pantetheine-phosphate adenylyltransferase: coaD (BSUW23_07735).
(5) Dephospho-CoA => CoA. ATP + Dephospho-CoA <=> ADP + CoA (R00130, EC 2.7.1.24). Catalysed by dephospho-CoA kinase: coaE (BSUW23_14125).

Further reactions
* 3-Aminopropanal => beta-Alanine. 3-Aminopropanal + NAD+ + H2O <=> beta-Alanine + NADH + H+ (R00904, EC 1.2.1.3). Catalysed by aldehyde dehydrogenase (NAD+): ywdH (BSUW23_18755), aldX (BSUW23_19900), dhaS (BSUW23_10320), aldY (BSUW23_19270).
* CoA + Apo-[acyl-carrier protein] => Acyl-carrier protein + Adenosine 3',5'-bisphosphate. CoA + Apo-[acyl-carrier protein] <=> Adenosine 3',5'-bisphosphate + Acyl-carrier protein (R01625, EC 2.7.8.7, 2.7.8.-). Catalysed by holo-[acyl-carrier protein] synthase: acpS (BSUW23_02405); 4'-phosphopantetheinyl transferase: sfp (BSUW23_01840).
* Pyruvate => (S)-2-Acetolactate. (S)-2-Acetolactate + CO2 <=> 2 Pyruvate (R00226, EC 2.2.1.6). Catalysed by acetolactate synthase I/II/III large subunit: ilvB (BSUW23_13725), alsS (BSUW23_17700); acetolactate synthase I/III small subunit: ilvH (BSUW23_13720).
* (S)-2-Acetolactate => (R)-2,3-Dihydroxy-3-methylbutanoate. (R)-2,3-Dihydroxy-3-methylbutanoate + NADP+ <=> (S)-2-Acetolactate + NADPH + H+ (R04439, EC 1.1.1.86). Catalysed by ketol-acid reductoisomerase: ilvC (BSUW23_13715).
* (R)-2,3-Dihydroxy-3-methylbutanoate => 3-Methyl-2-oxobutanoic acid. (R)-2,3-Dihydroxy-3-methylbutanoate <=> 3-Methyl-2-oxobutanoic acid + H2O (R04441, EC 4.2.1.9). Catalysed by dihydroxy-acid dehydratase: ilvD (BSUW23_10700).
* Pantetheine => Pantetheine 4'-phosphate. ATP + Pantetheine <=> ADP + Pantetheine 4'-phosphate (R02971, EC 2.7.1.33). Catalysed by type I pantothenate kinase: coaA; type III pantothenate kinase: coaX.
* N-((R)-Pantothenoyl)-L-cysteine => (R)-4'-Phosphopantothenoyl-L-cysteine. ATP + N-((R)-Pantothenoyl)-L-cysteine <=> ADP + (R)-4'-Phosphopantothenoyl-L-cysteine (R04391, EC 2.7.1.33). Catalysed by type I pantothenate kinase: coaA; type III pantothenate kinase: coaX.

Name of this pathway: Pantothenate and CoA biosynthesis - Bacillus subtilis subsp. spizizenii W23
KEGG pathway bss00770
Class: Metabolism > Metabolism of cofactors and vitamins

Modules complete in this genome
* Valine/isoleucine biosynthesis, pyruvate => valine / 2-oxobutanoate => isoleucine (M00019)
* Pantothenate biosynthesis, valine/L-aspartate => pantothenate (M00119)
* Coenzyme A biosynthesis, pantothenate => CoA (M00120)
